gapfilled_cpd00050_c0 (C-CoMP-STC/GEM-mit1002): Galactose metabolism
Organism: an organism or community that the file does not name
15 reactions and 6 genes.
The model file names no subsystems; reactions are grouped by the subsystem or pathway that their identifiers have in BiGG, VMH, KEGG or MetaCyc, so a group may be only a fragment of its pathway.

reaction | equation | compartment | EC | gene rule | PMID
rxn02314_c0: ATP:D-tagatose-6-phosphate 1-phosphotransferase | ATP + D-Tagatose 6-phosphate -> ADP + H+ + D-Tagatose 1,6-biphosphate | cytosol | 2.7.1.11, 2.7.1.144, 2.7.1.56 | 1912 | -
rxn00214_c0: UDPglucose 4-epimerase | UDP-glucose <-> UDP-galactose | cytosol | 5.1.3.2 | 946 | -
rxn00701_c0: UDPglucose:alpha-D-galactose-1-phosphate uridylyltransferase | UDP-glucose + D-Galactose 1-phosphate <-> UDP-galactose + Glucose-1-phosphate | cytosol | 2.7.7.12 | 181 | -
rxn03504_c0: N-Acetyl-D-galactosamine 6-phosphate amidohydrolase | H2O + N-Acetyl-D-galactosamine 6-phosphate <-> Acetate + D-Galactosamine 6-phosphate | cytosol | 3.5.1.25 | 887 | -
rxn02596_c0: a-galactosidase (stachyose) | H2O + Stachyose -> Galactose + Melitose | cytosol | 3.2.1.22 | 187 | -
rxn00817_c0: melibiose galactohydrolase | H2O + Melibiose <-> D-Glucose + Galactose | cytosol | 3.2.1.22 | 187 | -
rxn00808_c0: ATP:D-galactose 1-phosphotransferase | ATP + Galactose -> ADP + H+ + D-Galactose 1-phosphate | cytosol | 2.7.1.6 | 182 | -
rxn00355_c0: UTP:alpha-D-galactose-1-phosphate uridylyltransferase | UTP + D-Galactose 1-phosphate -> PPi + UDP-galactose | cytosol | 2.7.7.10 | 181 | -
rxn15121_c0: ATP:D-galactose 1-phosphotransferase | ATP + alpha-D-Galactose <-> ADP + H+ + D-Galactose 1-phosphate | cytosol | 2.7.1.6 | - | -
rxn11551_c0: galactitol:NAD+ 1-oxidoreductase | NADH + H+ + Galactose <-> NAD + Dulcose | cytosol | 1.1.1.21 | - | -
rxn00810_c0: D-Galactose:NAD+ 1-oxidoreductase | NAD + Galactose <-> NADH + H+ + D-Galactono-1,4-lactone | cytosol | 1.1.1.48 | - | -
rxn00818_c0: Raffinose galactohydrolase | H2O + Melitose -> Sucrose + Galactose | cytosol | 3.2.1.22 | 187 | -
rxn03838_c0: rxn03838 | H2O + Manninotriose -> Galactose + Melibiose | cytosol | 3.2.1.22 | 187 | -
rxn02332_c0: Lactose 6-phosphate 6-phosphogalactohydrolase | H2O + Lactose-6-phosphate <-> beta-D-Glucose + 6-Phospho-D-galactose | cytosol | 3.2.1.85 | - | -
rxn02429_c0: ATP:2-dehydro-3-deoxy-galactonokinase | ATP + 2-Dehydro-3-deoxy-D-galactonate <-> ADP + H+ + 2-Dehydro-3-deoxy-D-galactonate 6-phosphate | cytosol | 2.7.1.178, 2.7.1.58 | - | -